Thiamine metabolism in Prevotella buccalis ATCC 35310
Subsystem of AGORA2 Prevotella buccalis ATCC 35310, a genome-scale metabolic model of Prevotella buccalis ATCC 35310, version 2.01. It holds 5 reactions and 4 genes.
Reactions are grouped by the subsystem they have in other AGORA2 strains.

1. hydroxymethylpyrimidine kinase (ATP) (HMPK1), EC 2.7.1.49
   4-Amino-5-hydroxymethyl-2-methylpyrimidine + ATP -> 4-Amino-2-methyl-5-phosphomethylpyrimidine + ADP + H+  (cytoplasm)
   Genes: HMPREF0650_RS04020

2. phosphomethylpyrimidine kinase (PMPK), EC 2.7.4.7
   4-Amino-2-methyl-5-phosphomethylpyrimidine + ATP -> 2-Methyl-4-amino-5-hydroxymethylpyrimidine diphosphate + ADP  (cytoplasm)
   Genes: HMPREF0650_RS04020

3. thiamine-phosphate diphosphorylase (TMPPP), EC 2.5.1.3
   2-Methyl-4-amino-5-hydroxymethylpyrimidine diphosphate + 4-Methyl-5-(2-phosphoethyl)-thiazole + H+ -> Diphosphate + Thiamin monophosphate  (cytoplasm)
   Genes: HMPREF0650_RS07735

4. thiamine-phosphate kinase (TMPK), EC 2.7.4.16
   ATP + Thiamin monophosphate -> ADP + Thiamine diphosphate  (cytoplasm)
   Genes: HMPREF0650_RS01470

5. Thiamin Pyrophosphokinase (Ec 2.7.6.2) (TMDPK)
   ATP + Thiamin -> AMP + H+ + Thiamine diphosphate  (cytoplasm)
   Genes: HMPREF0650_RS04530

Genes: HMPREF0650_RS04020, HMPREF0650_RS04530, HMPREF0650_RS01470, HMPREF0650_RS07735